Xenobiotic tolerance in an organism or community that the file does not name
Subsystem of P1_B12 (Mvgnu/glyclact), a genome-scale metabolic model of an organism or community that the file does not name. It holds 9 reactions and 2 genes.
The model file names no subsystems; reactions are grouped by the subsystem or pathway that their identifiers have in BiGG, VMH, KEGG or MetaCyc, so a group may be only a fragment of its pathway.

reaction | equation | compartment | EC | gene rule | PMID
TNTR1: TNT nitroreductase 4 Hydroxylamino 2 6 dinitrotoluene | H+ + 2 NADPH + 2 4 6 Trinitrotoluene => 4 Hydroxylamino 2 6 dinitrotoluene + H2O + 2 NADP+ | cytosol | - | BKBDPBAP_04507 | -
TNTHAC1: 2 4 6 dinitrotoluene meisenheimer dihydrideTNT derived hydroxylamines condensation | 4 Hydroxylamino 2 6 dinitrotoluene + 2 4 6 trinitrotoluene Meisenheimer dihydride complex => N N bis 3 5 dinitrotolyl amine + H2O + Nitrite | cytosol | - | none (spontaneous) | -
DNTAep: N N bis 3 5 dinitrotolyl  amine extrusion pump | N N bis 3 5 dinitrotolyl amine [cytosol] + H+ [periplasm] => N N bis 3 5 dinitrotolyl amine [extracellular space] + H+ [cytosol] | several | - | BKBDPBAP_02188 | -
TNTR2: TNT nitroreductase 2 Hydroxylamino 4 6 dinitrotoluene | H+ + 2 NADPH + 2 4 6 Trinitrotoluene => 2 Hydroxylamino 4 6 dinitrotoluene + H2O + 2 NADP+ | cytosol | - | BKBDPBAP_04507 | -
TNTHAC2: 2 4 6 dinitrotoluene meisenheimer dihydrideTNT derived hydroxylamines condensation | 2 Hydroxylamino 4 6 dinitrotoluene + 2 4 6 trinitrotoluene Meisenheimer dihydride complex => N 2 methyl 3 5 dinitrophenyl 4 methyl 3 5 dinitroaniline + H2O + Nitrite | cytosol | - | none (spontaneous) | -
MDNTHAep: N  2 methyl 3 5 dinitrophenyl  4 methyl 3 5 dinitroaniline extrusion pump | N 2 methyl 3 5 dinitrophenyl 4 methyl 3 5 dinitroaniline [cytosol] + H+ [periplasm] => N 2 methyl 3 5 dinitrophenyl 4 methyl 3 5 dinitroaniline [extracellular space] + H+ [cytosol] | several | - | BKBDPBAP_02188 | -
TNTR3: TNT nitroreductase Meisenheimer monohydride complex forming | H+ + NADPH + 2 2 4 6 Trinitrotoluene => NADP+ + 2 2 4 6 Trinitrotoluene Meisenheimer monohydride complex | cytosol | - | - | -
TNTR4: TNT nitroreductase Meisenheimer dihydride complex forming | H+ + NADPH + 2 2 4 6 Trinitrotoluene Meisenheimer monohydride complex => NADP+ + 2 2 4 6 trinitrotoluene Meisenheimer dihydride complex | cytosol | - | - | -
TNTep: 2 4 6 trinitrotoluene extrusion pump | H+ [periplasm] + 2 4 6 Trinitrotoluene [cytosol] => H+ [cytosol] + 2 4 6 Trinitrotoluene [extracellular space] | several | - | BKBDPBAP_02188 | -

Genes: BKBDPBAP_02188, BKBDPBAP_04507